Tryptophan metabolism in Bifidobacterium breve JCM 7019
Subsystem of AGORA2 Bifidobacterium breve JCM 7019, a genome-scale metabolic model of Bifidobacterium breve JCM 7019, version 2.01. It holds 6 reactions and 5 genes.

1. anthranilate synthase (ANS), EC 4.1.3.27
   chorismate + L-glutamine => anthranilate + L-glutamate + H+ + Pyruvate  (cytosol)
   Genes: B7019_RS00310 and B7019_RS05845
   MetaNetX MNXR32743

2. anthranilate phosphoribosyltransferase (ANPRT), EC 2.4.2.18
   anthranilate + 5-Phospho-alpha-D-ribose 1-diphosphate => Diphosphate + N-(5-Phospho-D-ribosyl)anthranilate  (cytosol)
   Genes: B7019_RS06405
   MetaNetX MNXR68365

3. anthranilate synthase 2 (ANS2), EC 4.1.3.27
   chorismate + Ammonium => anthranilate + H2O + H+ + Pyruvate  (cytosol)
   Genes: B7019_RS05845 and B7019_RS00310
   MetaNetX MNXR81688

4. tryptophan synthase (indoleglycerol phosphate) (TRPS1), EC 4.2.1.20
   C-(3-Indolyl)-glycerol 3-phosphate + L-serine => Glyceraldehyde 3-phosphate + H2O + L-tryptophan  (cytosol)
   Genes: B7019_RS05640 and B7019_RS05635
   MetaNetX MNXR7565

5. (1S,2R)-1-C-(indol-3-yl)glycerol 3-phosphate (TRPS3r), EC 4.2.1.20
   C-(3-Indolyl)-glycerol 3-phosphate <=> Glyceraldehyde 3-phosphate + Indole  (cytosol)
   Genes: B7019_RS05640 and B7019_RS05635
   MetaNetX MNXR9546

6. tryptophan synthase (indole) (TRPS2), EC 4.2.1.122, 4.2.1.20
   Indole + L-serine => H2O + L-tryptophan  (cytosol)
   Genes: B7019_RS05635 and B7019_RS05640